Butanoate metabolism in Gardnerella vaginalis JCP8070
Subsystem of 1261065.4 (emmamglass/bacterialvaginosis_interactions), a genome-scale metabolic model of Gardnerella vaginalis JCP8070. It holds 4 reactions and 3 genes.
The model file names no subsystems; reactions are grouped by the subsystem or pathway that their identifiers have in BiGG, VMH, KEGG or MetaCyc, so a group may be only a fragment of its pathway.
Identifiers like gvh:HMPREF9231_0570 are KEGG genes, often of other species, which seem to stand in for this genome's matching genes.

1. 4-Hydroxybutanoate:NAD+ oxidoreductase, EC 1.1.1.61, 1.2.1.16
   NADH + 4-Oxobutanoate + H+ <-> 4-Hydroxybutanoate + NAD  (cytosol)
   Genes: gvh:HMPREF9231_0570

2. butanal dehydrogenase, EC 1.2.1.10, 1.2.1.57, 1.2.1.87
   Butanal + NAD + CoA <-> Butyryl-CoA + NADH + H+  (cytosol)
   Genes: gvg:HMPREF0421_21285

3. rxn02527, EC 1.1.1.-
   NADH + H+ + Butanal <-> n-Butanol + NAD  (cytosol)
   Genes: asx:CDL62_16360

4. ENZRXN-201-RXN, EC 1.1.1.-
   NADPH + H+ + Butanal <-> NADP + n-Butanol  (cytosol)
   Genes: asx:CDL62_16360

Genes: gvh:HMPREF9231_0570, gvg:HMPREF0421_21285, asx:CDL62_16360